AA6 (Toepfer-Lab/C7-maize-syncom): Lipopolysaccharide Biosynthesis / Recycling
Organism: an organism or community that the file does not name
11 reactions and 9 genes.
The model file names no subsystems; reactions are grouped by the subsystem or pathway that their identifiers have in BiGG, VMH, KEGG or MetaCyc, so a group may be only a fragment of its pathway.

- D-Arabinose 5-phosphate + H2O + Phosphoenolpyruvate -> 3-Deoxy-D-manno-octulosonate 8-phosphate + Phosphate in the cytosol. 3-deoxy -D-manno-octulosonic -acid 8-phosphate synthase (EC 2.5.1.55), encoded by WP_079214600.1.
- H2O + 3-Deoxy-D-manno-octulosonate 8-phosphate -> 3-Deoxy-D-manno-2-octulosonate + Phosphate in the cytosol. 3-deoxy-manno-octulosonate-8-phosphatase (EC 3.1.3.45), encoded by WP_079218193.1.
- CTP + 3-Deoxy-D-manno-2-octulosonate -> CMP-3-deoxy-D-manno-octulosonate + Diphosphate in the cytosol. 3-deoxy-manno-octulosonate cytidylyltransferase (EC 2.7.7.38), encoded by WP_079216201.1.
- CMP-3-deoxy-D-manno-octulosonate + 2,3,2'3'-Tetrakis(beta-hydroxymyristoyl)-D-glucosaminyl-1,6-beta-D-glucosamine 1,4'-bisphosphate -> CMP + H+ + KDO-lipid IV(A) in the cytosol. 3-deoxy-D-manno-octulosonic acid transferase (EC 2.4.99.12), no gene assigned.
- CMP-3-deoxy-D-manno-octulosonate + KDO-lipid IV(A) -> CMP + H+ + KDO(2)-lipid IV(A) in the cytosol. 3-deoxy-D-manno-octulosonic acid transferase (EC 2.4.99.13), no gene assigned.
- (R)-3-Hydroxytetradecanoyl-[acyl-carrier protein] + UDP-N-acetyl-D-glucosamine <-> Acyl carrier protein + UDP-3-O-(3-hydroxytetradecanoyl)-N-acetylglucosamine in the cytosol. UDP-N-acetylglucosamine acyltransferase (EC 2.3.1.129), encoded by WP_079215119.1 or (WP_006463505.1 and WP_079215119.1).
- H2O + UDP-3-O-(3-hydroxytetradecanoyl)-N-acetylglucosamine -> Acetate + UDP-3-O-(3-hydroxytetradecanoyl)-D-glucosamine in the cytosol. UDP-3-O-acetylglucosamine deacetylase (EC 3.5.1.108), encoded by WP_079217106.1.
- (R)-3-Hydroxytetradecanoyl-[acyl-carrier protein] + UDP-3-O-(3-hydroxytetradecanoyl)-D-glucosamine -> Acyl carrier protein + H+ + UDP-2,3-bis(3-hydroxytetradecanoyl)glucosamine in the cytosol. UDP-3-O-(3-hydroxymyristoyl)glucosamine acyltransferase (EC 2.3.1.191), encoded by WP_079215121.1.
- 2,3-Bis(3-hydroxytetradecanoyl)-beta-D-glucosaminyl 1-phosphate + UDP-2,3-bis(3-hydroxytetradecanoyl)glucosamine -> H+ + Lipid A Disaccharide + UDP in the cytosol. Lipid A disaccaride synthase (EC 2.4.1.182), no gene assigned.
- ATP + Lipid A Disaccharide -> ADP + H+ + 2,3,2'3'-Tetrakis(beta-hydroxymyristoyl)-D-glucosaminyl-1,6-beta-D-glucosamine 1,4'-bisphosphate in the cytosol. Tetraacyldisaccharide 4'kinase (EC 2.7.1.130), encoded by WP_079216204.1.
- H2O + UDP-2,3-bis(3-hydroxytetradecanoyl)glucosamine -> 2 H+ + 2,3-Bis(3-hydroxytetradecanoyl)-beta-D-glucosaminyl 1-phosphate + UMP in the cytosol. UDP-sugar hydrolase (EC 3.6.1.54), encoded by WP_079215411.1.